Path2Models BMID000000140472: Benzoxazinoid biosynthesis
Organism: Staphylococcus aureus (strain USA300 / TCH1516)
1 reaction and 1 gene.
The model assigns no subsystems; reactions are grouped by the KEGG pathway of their KEGG reaction, so a group may be only a fragment of its pathway. Arrows are two-way because the pipeline did not curate directions.

reaction | equation | compartment | EC | gene rule | PMID
MNXR5141_i: (1S,2R)-1-C-(indol-3-yl)glycerol 3-phosphate D-glyceraldehyde-3-phosphate-lyase | indole + D-glyceraldehyde 3-phosphate <-> (1S,2R)-1-C-(indol-3-yl)glycerol 3-phosphate(2-) | intracellular | 4.1.2.8, 4.2.1.20 | USA300HOU_1308 | -